Path2Models BMID000000142516: Porphyrin and chlorophyll metabolism
Organism: Thermus thermophilus JL-18
39 reactions and 29 genes.
The model assigns no subsystems; reactions are grouped by the KEGG pathway of their KEGG reaction, so a group may be only a fragment of its pathway. Arrows are two-way because the pipeline did not curate directions.

1. protoheme IX farnesyltransferase, EC 2.5.1.-
   H2O + heme b + Farnesyl diphosphate <-> diphosphate(3-) + ferroheme o  (intracellular)
   Genes: TtJL18_0074
   KEGG R07411

2. L-glutamate:tRNA(Glu) ligase (AMP-forming), EC 6.1.1.17, 6.1.1.24
   ATP + L-glutamate + tRNA(Glu) <-> diphosphate(3-) + AMP + L-glutamyl-tRNA(Glu)  (intracellular)
   Genes: TtJL18_1642
   KEGG R05578

3. L-glutamate-semialdehyde: NADP+ oxidoreductase(L-glutamyl-tRNA(Glu)-forming), EC 1.2.1.70
   H(+) + NADPH + L-glutamyl-tRNA(Glu) <-> (S)-4-amino-5-oxopentanoic acid zwitterion + NADP(+) + tRNA(Glu)  (intracellular)
   Genes: TtJL18_0538
   KEGG R04109

4. (S)-4-Amino-5-oxopentanoate 4,5-aminomutase, EC 5.4.3.8
   5-aminolevulinate <-> (S)-4-amino-5-oxopentanoic acid zwitterion  (intracellular)
   Genes: TtJL18_1126
   KEGG R02272

5. protoheme ferro-lyase (protoporphyrin-forming), EC 4.99.1.1
   2 H(+) + heme b <-> Fe(2+) + Protoporphyrin  (intracellular)
   Genes: TtJL18_1476
   KEGG R00310

6. S-Adenosyl-L-methionine:uroporphyrin-III C-methyltransferase, EC 4.99.1.4
   H(+) + 2 H(+) + siroheme <-> Fe(2+) + sirohydrochlorin  (intracellular)
   Genes: TtJL18_1401
   KEGG R02864

7. S-Adenosyl-L-methionine:uroporphyrin-III C-methyltransferase, EC 1.3.1.76, 2.1.1.107
   H(+) + NADH(2-) + sirohydrochlorin <-> NAD(+) + dihydrosirohydrochlorin  (intracellular)
   Genes: TtJL18_1401
   KEGG R03947

8. S-adenosyl-L-methionine:uroporphyrin-III C-methyltransferase, EC 2.1.1.107
   H(+) + 2 S-adenosyl-L-homocysteine + dihydrosirohydrochlorin <-> 2 S-adenosyl-L-methionine + uroporphyrinogen III(8-)  (intracellular)
   Genes: TtJL18_1404 or TtJL18_2229
   KEGG R03194

9. coproporphyrinogen-III:S-adenosyl-L-methionine oxidoreductase(decarboxylating), EC 1.3.99.22
   2 CO(2) + 2 5'-deoxyadenosine + protoporphyrinogen(2-) + 2 L-methionine zwitterion <-> 2 S-adenosyl-L-methionine + coproporphyrinogen III(4-)  (intracellular)
   Genes: TtJL18_1578
   KEGG R06895

10. S-adenosyl-L-methionine:cobalt-factor-II C20-methyltransferase, EC 2.1.1.151
   H(+) + S-adenosyl-L-homocysteine + cobalt-factor III <-> S-adenosyl-L-methionine + cobalt-sirohydrochlorin  (intracellular)
   Genes: TtJL18_2223
   KEGG R05808

11. R05809, EC 2.1.1.131
   S-adenosyl-L-homocysteine + cobalt-precorrin 4 <-> S-adenosyl-L-methionine + cobalt-precorrin 3  (intracellular)
   Genes: TtJL18_2225
   KEGG R05809

12. cobalt-precorrin-4 methyltransferase, EC 2.1.1.133
   H(+) + S-adenosyl-L-homocysteine + cobalt-precorrin 5 <-> S-adenosyl-L-methionine + cobalt-precorrin 4  (intracellular)
   Genes: TtJL18_2224
   KEGG R05810

13. S-adenosyl-L-methionine:precorrin-4 C20-methyltransferase, EC 2.1.1.130
   H(+) + precorrin-3A(7-) + S-adenosyl-L-homocysteine <-> S-adenosyl-L-methionine + dihydrosirohydrochlorin  (intracellular)
   Genes: TtJL18_2223
   KEGG R03948

14. S-adenosyl-L-methionine:precorrin-3B C17-methyltransferase, EC 2.1.1.131
   2 H(+) + precorrin-4(8-) + S-adenosyl-L-homocysteine <-> precorrin-3B(7-) + S-adenosyl-L-methionine  (intracellular)
   Genes: TtJL18_2225
   KEGG R05180

15. S-adenosyl-L-methionine:precorrin-4 C11 methyltransferase, EC 2.1.1.133
   H(+) + precorrin-5(8-) + S-adenosyl-L-homocysteine <-> precorrin-4(8-) + S-adenosyl-L-methionine  (intracellular)
   Genes: TtJL18_2224
   KEGG R05181

16. S-Adenosyl-L-methionine:1-precorrin-6Y C5,15-methyltransferase (C-12-decarboxylating), EC 2.1.1.132
   2 H(+) + CO(2) + precorrin-8X(7-) + 2 S-adenosyl-L-homocysteine <-> 2 S-adenosyl-L-methionine + precorrin-6B  (intracellular)
   Genes: TtJL18_2222
   KEGG R05149

17. S-adenosyl-L-methionine:cobalt-precorrin-5B (C1)-methyltransferase, EC 2.1.1.195
   2 H(+) + S-adenosyl-L-homocysteine + cobalt-precorrin-6A <-> S-adenosyl-L-methionine + Cobalt-precorrin 5B  (intracellular)
   Genes: TtJL18_2220
   KEGG R07773

18. cobalt-precorrin 5A acylhydrolase, EC 3.7.1.12
   H(+) + acetaldehyde + Cobalt-precorrin 5B <-> 2 H(+) + H2O + cobalt-precorrin 5  (intracellular)
   Genes: TtJL18_2226
   KEGG R07772

19. Uroporphyrinogen-III carboxy-lyase, EC 4.1.1.37
   4 H(+) + uroporphyrinogen III(8-) <-> 4 CO(2) + coproporphyrinogen III(4-)  (intracellular)
   Genes: TtJL18_1475
   KEGG R03197

20. Uroporphyrinogen I carboxy-lyase, EC 4.1.1.37
   4 H(+) + uroporphyrinogen I <-> 4 CO(2) + coproporphyrinogen I  (intracellular)
   Genes: TtJL18_1475
   KEGG R04972

21. Coproporphyrinogen:oxygen oxidoreductase(decarboxylating), EC 1.3.3.3
   2 H(+) + dioxygen + coproporphyrinogen III(4-) <-> 2 CO(2) + 2 H2O + protoporphyrinogen(2-)  (intracellular)
   Genes: TtJL18_1578
   KEGG R03220

22. protoporphyrinogen-IX:oxygen oxidoreductase, EC 1.3.3.4
   3 hydrogen peroxide + Protoporphyrin <-> protoporphyrinogen(2-) + 3 dioxygen  (intracellular)
   Genes: TtJL18_1477
   KEGG R03222

23. protoporphyrinogen IX:menaquinone oxidoreductase, EC 1.3.5.3
   Protoporphyrin + 3 Menaquinol <-> protoporphyrinogen(2-) + 3 Menaquinone  (intracellular)
   Genes: TtJL18_1477
   KEGG R09489

24. Hydroxymethylbilane hydro-lyase(cyclizing), EC 4.2.1.75
   H2O + uroporphyrinogen III(8-) <-> preuroporphyrinogen(8-)  (intracellular)
   Genes: TtJL18_0537 or TtJL18_1400
   KEGG R03165

25. porphobilinogen:(4-[2-carboxyethyl]-3-[carboxymethyl]pyrrol-2-yl)methyltransferase (hydrolysing), EC 2.5.1.61, 4.2.1.24, 4.3.1.8
   H2O + 4 porphobilinogen(1-) <-> 4 NH4(+) + preuroporphyrinogen(8-)  (intracellular)
   Genes: TtJL18_0036
   KEGG R00084

26. Magnesium-protoporphyrin IX chelatase, EC 6.6.1.1
   H2O + ATP + Mg(2+) + Protoporphyrin <-> 3 H(+) + ADP + phosphate + Mg-protoporphyrin  (intracellular)
   Genes: TtJL18_1435
   KEGG R03877

27. 5-aminolevulinate hydro-lyase (adding 5-aminolevulinate and cyclizing; porphobilinogen-forming), EC 4.2.1.24
   H(+) + 2 H2O + porphobilinogen(1-) <-> 2 5-aminolevulinate  (intracellular)
   Genes: TtJL18_0447
   KEGG R00036

28. Precorrin 8X 11,12-methylmutase, EC 5.4.1.2
   H(+) + precorrin-8X(7-) <-> hydrogenobyrinate  (intracellular)
   Genes: TtJL18_2221
   KEGG R05177

29. R05224, EC 6.3.5.9
   2 H2O + 2 ATP + 2 L-glutamine zwitterion + hydrogenobyrinate <-> 2 H(+) + 2 ADP + 2 L-glutamate + 2 phosphate + hydrogenobyrinate a,c-diamide  (intracellular)
   Genes: TtJL18_2212
   KEGG R05224

30. cobyrinate:L-glutamine amido-ligase (ADP-forming), EC 6.3.5.11
   2 H(+) + 2 ADP + 2 L-glutamate + 2 phosphate + cob(II)yrinic acid a,c diamide(4-) <-> cob(II)yrinate(6-) + 2 H2O + 2 ATP + 2 L-glutamine zwitterion  (intracellular)
   Genes: TtJL18_2212
   KEGG R05815

31. R05814, EC 5.4.1.2
   cob(II)yrinate(6-) <-> cobalt-precorrin-8X  (intracellular)
   Genes: TtJL18_2221
   KEGG R05814

32. R05225, EC 6.3.5.10
   4 H(+) + 4 ADP + adenosylcobyrate + 4 L-glutamate + 4 phosphate <-> adenosylcob(III)yrinate a,c-diamide + 4 H2O + 4 ATP + 4 L-glutamine zwitterion  (intracellular)
   Genes: TtJL18_2237
   KEGG R05225

33. ATP:cob(I)yrinic acid-a,c-diamide Cobeta-adenosyltransferase, EC 2.5.1.17
   H(+) + ATP + Cob(I)yrinate a,c diamide <-> adenosylcob(III)yrinate a,c-diamide + triphosphate(4-)  (intracellular)
   Genes: TtJL18_2213
   KEGG R05220

34. ATP:cobinamide Cobeta-adenosyltransferase, EC 2.5.1.17
   H(+) + cob(I)inamide + ATP <-> triphosphate(4-) + adenosylcobinamide  (intracellular)
   Genes: TtJL18_2213
   KEGG R07268

35. adenosylcobyric acid:(R)-1-aminopropan-2-ol ligase (ADP-forming), EC 6.3.1.10
   H(+) + adenosylcobinamide + ADP + phosphate <-> (2R)-2-hydroxypropylammonium + ATP + adenosylcobyrate  (intracellular)
   Genes: TtJL18_2231
   KEGG R07302

36. adenosylcobyric acid:(R)-1-aminopropan-2-yl phosphate ligase, EC 6.3.1.10
   H(+) + ADP + adenosylcobinamide phosphate(1-) + phosphate <-> (R)-1-ammoniopropan-2-yl phosphate(1-) + ATP + adenosylcobyrate  (intracellular)
   Genes: TtJL18_2231
   KEGG R06529

37. adenosylcobinamide amidohydrolase, EC 3.5.1.90
   H2O + adenosylcobinamide <-> (2R)-2-hydroxypropylammonium + adenosylcobyrate  (intracellular)
   Genes: TtJL18_2231
   KEGG R05226

38. R05223, EC 2.7.8.26
   H(+) + GMP(3-) + adenosylcobalamin <-> adenosylcobinamide-GDP + alpha-ribazole  (intracellular)
   Genes: TtJL18_2215
   KEGG R05223

39. Nicotinate-nucleotide:dimethylbenzimidazole phospho-D-ribosyltransferase, EC 2.4.2.21
   H(+) + alpha-ribazole 5'-phosphate(2-) + nicotinate <-> 5,6-dimethylbenzimidazole + nicotinate beta-D-ribonucleotide  (intracellular)
   Genes: TtJL18_2217
   KEGG R04148